Valine, leucine and isoleucine degradation in an organism or community that the file does not name
Subsystem of GCF_964247825.1 (pascalaldo/bigg_models_data), a genome-scale metabolic model of an organism or community that the file does not name. It holds 3 reactions and 3 genes.
The model file names no subsystems; reactions are grouped by the subsystem or pathway that their identifiers have in BiGG, VMH, KEGG or MetaCyc, so a group may be only a fragment of its pathway.

reaction | equation | compartment | EC | gene rule | PMID
ECOAH9ir: 2 Methylprop 2 enoyl CoA  2 Methylbut 2 enoyl CoA | Trans-2-Methylbut-2-enoyl-CoA + H2O → (S)-3-Hydroxy-2-methylbutyryl-CoA | cytosol | 4.2.1.17 | CLOINNGCF_964247825_15630 | -
HACD9: 3 hydroxyacyl CoA dehydrogenase  2 Methylacetoacetyl CoA | (S)-3-Hydroxy-2-methylbutyryl-CoA + NAD+ ⇌ 2-Methyl-3-acetoacetyl-CoA + H+ + NADH | cytosol | 1.1.1.178, 1.1.1.35 | CLOINNGCF_964247825_04100 | -
MACCOAT: 2-Methylacetyl-CoA thiolase | 2-Methyl-3-acetoacetyl-CoA + CoA → Acetyl-CoA + Propanoyl-CoA | cytosol | 2.3.1.16, 2.3.1.9 | CLOINNGCF_964247825_15605 | -

Genes: CLOINNGCF_964247825_15630, CLOINNGCF_964247825_04100, CLOINNGCF_964247825_15605